One subsystem of 1950623.0 (lanl/friendlyNets), a genome-scale metabolic model of Bacteroidales bacterium UBA5342: 11 reactions and 11 genes.
The model file names no subsystems; reactions are grouped by the subsystem or pathway that their identifiers have in BiGG, VMH, KEGG or MetaCyc, so a group may be only a fragment of its pathway.

1. N6-(L-1,3-Dicarboxypropyl)-L-lysine:NADP+ oxidoreductase, EC 1.5.1.10
   NADP + Saccharopine + H2O <-> NADPH + 2-Aminoadipate 6-semialdehyde + L-Glutamate + H+  (cytosol)
   Genes: MDA3821529.1

2. N-Succinyl-L-2,6-diaminoheptanedioate:2-oxoglutarate amino-transferase, EC 2.6.1.17
   L-Glutamate + N-Succinyl-L-2-amino-6-oxopimelate -> 2-Oxoglutarate + N-Succinyl-L-2,6-diaminopimelate  (cytosol)

3. N-Succinyl-LL-2,6-diaminoheptanedioate amidohydrolase, EC 3.5.1.18
   N-Succinyl-L-2,6-diaminopimelate + H2O <-> LL-2,6-Diaminopimelate + Succinate  (cytosol)
   Genes: MDA3823618.1

4. LL-2,6-Diaminoheptanedioate 2-epimerase, EC 5.1.1.7
   LL-2,6-Diaminopimelate -> meso-2,6-Diaminopimelate  (cytosol)

5. UDP-N-acetylmuramoyl-L-alanyl-D-glutamate:(L)-meso-2,6-diaminoheptanedioate gamma-ligase (ADP-forming), EC 6.3.2.13
   meso-2,6-Diaminopimelate + UDP-N-acetylmuramoyl-L-alanyl-D-glutamate + ATP -> UDP-N-acetylmuramoyl-L-alanyl-D-gamma-glutamyl-meso-2-6-diaminopimelate + ADP + Phosphate + H+  (cytosol)
   Genes: MDA3823565.1

6. UDP-N-acetylmuramoyl-L-alanyl-D-glutamyl-meso-2,6-diaminoheptanedioate:D-alanyl-D-alanine ligase(ADP-forming), EC 6.3.2.10, 6.3.2.15
   ATP + Ala-Ala + UDP-N-acetylmuramoyl-L-alanyl-D-gamma-glutamyl-meso-2-6-diaminopimelate -> ADP + Phosphate + H+ + UDP-N-acetylmuramoyl-L-alanyl-D-glutamyl-6-carboxy-L-lysyl-D-alanyl- D-alanine  (cytosol)
   Genes: MDA3823062.1 or MDA3821583.1 or MDA3823487.1

7. meso-2,6-diaminoheptanedioate carboxy-lyase (L-lysine-forming), EC 4.1.1.20
   H+ + meso-2,6-Diaminopimelate -> CO2 + L-Lysine  (cytosol)
   Genes: MDA3823576.1 or MDA3823833.1 or MDA3823953.1

8. L-aspartate-4-semialdehyde hydro-lyase [adding pyruvate and cyclizing; (2S,4S)-4-hydroxy-2,3,4,5-tetrahydrodipicolinate-forming], EC 4.3.3.7
   Pyruvate + L-Aspartate4-semialdehyde <-> (2S,4S)-4-Hydroxy-2,3,4,5-tetrahydrodipicolinate + H2O + H+  (cytosol)
   Genes: MDA3823982.1

9. rxn03012, EC 3.5.99.-
   L-2-Amino-6-oxopimelate -> H2O + H+ + tetrahydrodipicolinate  (cytosol)

10. Succinyl-CoA:2,3,4,5-tetrahydropyridine-2,6-dicarboxylate N-succinyltransferase, EC 2.3.1.117
   tetrahydrodipicolinate + H2O + Succinyl-CoA -> N-Succinyl-L-2-amino-6-oxopimelate + CoA  (cytosol)
   Genes: MDA3822907.1

11. 2,3,4,5-Tetrahydrodipicolinate:NADP+ oxidoreductase, EC 1.3.1.26
   NADPH + H+ + Dihydrodipicolinate -> NADP + tetrahydrodipicolinate  (cytosol)

Subsystem: Lysine biosynthesis